Pyrimidine synthesis in an organism or community that the file does not name
Subsystem of Skeletal Muscle ['T3(81438)'] (ACabbia/tissueModels-distance), a genome-scale metabolic model of an organism or community that the file does not name. It holds 7 reactions and 6 genes.
The model file names no subsystems; reactions are grouped by the subsystem or pathway that their identifiers have in BiGG, VMH, KEGG or MetaCyc, so a group may be only a fragment of its pathway.

- dATP(4-) + dTMP(2-) <-> dADP(3-) + dTDP(3-) in the mitochondrion. RE0452, no gene assigned.
- dATP(4-) + dTDP(3-) <-> dADP(3-) + dTTP(4-) in the mitochondrion. RE0453, encoded by HGNC:7852.
- dATP(4-) + dTDP(3-) <-> dADP(3-) + dTTP(4-) in the nucleus. RE0453, encoded by HGNC:7849 or HGNC:7850.
- thioredoxin + UTP(4-) <-> dUTP + H2O + thioredoxin disulfide in the nucleus. RE0456, encoded by HGNC:17296.
- dGTP + 2'-deoxyuridine <-> dGDP(2-) + dUMP(2-) + H+ in the cytoplasm. RE1530, no gene assigned.
- dGTP + 2'-deoxyuridine <-> dGDP(2-) + dUMP(2-) + H+ in the mitochondrion. RE1530, encoded by HGNC:11831.
- dTDP(3-) + H+ + phosphoenolpyruvate <-> dTTP(4-) + pyruvate in the cytoplasm. RE2954, encoded by HGNC:9021.